One subsystem of mycoides_protein (tomstoten/bionetwork_project), a genome-scale metabolic model of an organism or community that the file does not name: 7 reactions and 1 gene.
The model file names no subsystems; reactions are grouped by the subsystem or pathway that their identifiers have in BiGG, VMH, KEGG or MetaCyc, so a group may be only a fragment of its pathway.
Gene identifiers with a prefix, such as dex:HWD60_13890, appear to be sequence matches in KEGG and can belong to other species.

reaction | equation | compartment | EC | gene rule | PMID
Enoyl-Coa Hydratase (C8:0) | (S)-Hydroxyoctanoyl-CoA <=> (2E)-Octenoyl-CoA + H2O | cytosol | 4.2.1.17, 4.2.1.74 | dex:HWD60_13890 | -
Enoyl-Coa Hydratase (C6:0) | (S)-Hydroxyhexanoyl-CoA <=> (2E)-Hexenoyl-CoA + H2O | cytosol | 4.2.1.-, 4.2.1.17, 4.2.1.74 | dex:HWD60_13890 | -
Enoyl-Coa Hydratase (C14:0) | (S)-3-Hydroxytetradecanoyl-CoA <=> (2E)-Tetradecenoyl-CoA + H2O | cytosol | 4.2.1.17, 4.2.1.74 | dex:HWD60_13890 | -
Enoyl-Coa Hydratase (C12:0) | (S)-3-Hydroxydodecanoyl-CoA <=> (2E)-Dodecenoyl-CoA + H2O | cytosol | 4.2.1.17, 4.2.1.74 | dex:HWD60_13890 | -
Enoyl-Coa Hydratase (C10:0) | (S)-Hydroxydecanoyl-CoA <=> (2E)-Decenoyl-CoA + H2O | cytosol | 4.2.1.17, 4.2.1.74 | dex:HWD60_13890 | -
(3S)-3-Hydroxyacyl-CoA hydro-lyase | (S)-3-Hydroxyacyl-CoA <=> trans-2-Enoyl-CoA + H2O | cytosol | 4.2.1.-, 4.2.1.134, 4.2.1.17 | dex:HWD60_13890 | -
Enoyl-Coa Hydratase (C16:0) | (S)-3-Hydroxyhexadecanoyl-CoA <=> (2E)-Hexadecenoyl-CoA + H2O | cytosol | 4.2.1.17, 4.2.1.74 | dex:HWD60_13890 | -

Subsystem: Fatty acid elongation